Shewanella_baltica_S15_bc12_testmultiplegenomes (TheMEMOLab/SalmonMicrobialGenomeAtlas_SMGA): Riboflavin metabolism
Organism: Shewanella baltica
9 reactions and 8 genes.
The model file names no subsystems; reactions are grouped by the subsystem or pathway that their identifiers have in BiGG, VMH, KEGG or MetaCyc, so a group may be only a fragment of its pathway.

- 3 H2O + GTP => 3 H+ + Diphosphate + Formate + 2 5 Diamino 6 hydroxy 4 5 phosphoribosylamino pyrimidine in the cytosol. GTP 7 8 8 9 dihydrolase diphosphate forming (EC 3.5.4.25), encoded by Shewanella_baltica_S15_bc12__testmultiplegenomes.RAST.CDS.1160 or Shewanella_baltica_S15_bc12__testmultiplegenomes.RAST.CDS.1698.
- H2O + H+ + 2 5 Diamino 6 hydroxy 4 5 phosphoribosylamino pyrimidine => Ammonium + 5-Amino-6-(5'-phosphoribosylamino)uracil in the cytosol. 2 5 Diamino 6 hydroxy 4 5 phosphoribosylamino pyrimidine 2 aminohydrolase (EC 3.5.4.26), encoded by Shewanella_baltica_S15_bc12__testmultiplegenomes.RAST.CDS.1158.
- Nicotinamide adenine dinucleotide phosphate + 5-Amino-6-(5'-phosphoribitylamino)uracil <=> H+ + Nicotinamide adenine dinucleotide phosphate - reduced + 5-Amino-6-(5'-phosphoribosylamino)uracil in the cytosol. 5 amino 6 5 phosphoribitylaminouracil NADP plus 1 oxidoreductase (EC 1.1.1.193), encoded by Shewanella_baltica_S15_bc12__testmultiplegenomes.RAST.CDS.1158.
- D-Ribulose 5-phosphate => H+ + Formate + 3,4-dihydroxy-2-butanone 4-phosphate in the cytosol. D ribulose 5 phosphate formate lyase L 3 4 dihydroxybutan 2 one 4 phosphate forming (EC 4.1.99.12), encoded by Shewanella_baltica_S15_bc12__testmultiplegenomes.RAST.CDS.1160 or Shewanella_baltica_S15_bc12__testmultiplegenomes.RAST.CDS.141.
- 4-(1-D-Ribitylamino)-5-aminouracil + 3,4-dihydroxy-2-butanone 4-phosphate => 2 H2O + H+ + Phosphate + 6,7-Dimethyl-8-(1-D-ribityl)lumazine in the cytosol. 5 amino 6 D ribitylaminouracil butanedionetransferase (EC 2.5.1.78), encoded by Shewanella_baltica_S15_bc12__testmultiplegenomes.RAST.CDS.1161.
- H+ + 2 6,7-Dimethyl-8-(1-D-ribityl)lumazine => Riboflavin + 4-(1-D-Ribitylamino)-5-aminouracil in the cytosol. 6 7 Dimethyl 8 1 D ribityllumazine 6 7 dimethyl 8 1 D ribityllumazine 2 3 butanediyltransferase (EC 2.5.1.9), encoded by Shewanella_baltica_S15_bc12__testmultiplegenomes.RAST.CDS.2296 or Shewanella_baltica_S15_bc12__testmultiplegenomes.RAST.CDS.1159.
- ATP + Riboflavin <=> H+ + ADP + FMN in the cytosol. ATP riboflavin 5 phosphotransferase (EC 2.7.1.26), encoded by Shewanella_baltica_S15_bc12__testmultiplegenomes.RAST.CDS.3389.
- ATP + FMN => Diphosphate + Flavin adenine dinucleotide oxidized in the cytosol. ATP FMN adenylyltransferase (EC 2.7.7.2), encoded by Shewanella_baltica_S15_bc12__testmultiplegenomes.RAST.CDS.3389.
- H2O + H+ + 2,5-diamino-6-ribitylamino-4(3H)-pyrimidinone 5'-phosphate => Ammonium + 5-Amino-6-(5'-phosphoribitylamino)uracil in the cytosol. 2 5 diamino 6 ribitylamino 43H pyrimidinone 5 phosphate deaminase (EC 3.5.4.-), encoded by Shewanella_baltica_S15_bc12__testmultiplegenomes.RAST.CDS.1158.

Genes: Shewanella_baltica_S15_bc12__testmultiplegenomes.RAST.CDS.2296, Shewanella_baltica_S15_bc12__testmultiplegenomes.RAST.CDS.1159, Shewanella_baltica_S15_bc12__testmultiplegenomes.RAST.CDS.3389, Shewanella_baltica_S15_bc12__testmultiplegenomes.RAST.CDS.1160, Shewanella_baltica_S15_bc12__testmultiplegenomes.RAST.CDS.1698, Shewanella_baltica_S15_bc12__testmultiplegenomes.RAST.CDS.1158, Shewanella_baltica_S15_bc12__testmultiplegenomes.RAST.CDS.1161, Shewanella_baltica_S15_bc12__testmultiplegenomes.RAST.CDS.141